A KEGG organism pathway
Organism: Neobacillus drentensis (Prokaryotes > Bacteria > Bacilli > Neobacillus)
Projected from a reference pathway through KEGG orthologs, so not all of it need apply to this organism.

Reaction sequence 1
1. Pyruvate => (S)-2-Acetolactate. (S)-2-Acetolactate + CO2 <=> 2 Pyruvate (R00226, EC 2.2.1.6). Catalysed by acetolactate synthase I/II/III large subunit: ilvB (L1999_04250), L1999_16560; acetolactate synthase I/III small subunit: ilvN (L1999_04245).
2. (S)-2-Acetolactate <=> 3-Hydroxy-3-methyl-2-oxobutanoic acid (R05071, EC 1.1.1.86). Catalysed by ketol-acid reductoisomerase: ilvC (L1999_04240).
3. 3-Hydroxy-3-methyl-2-oxobutanoic acid => (R)-2,3-Dihydroxy-3-methylbutanoate. (R)-2,3-Dihydroxy-3-methylbutanoate + NADP+ <=> 3-Hydroxy-3-methyl-2-oxobutanoic acid + NADPH + H+ (R04440, EC 1.1.1.86). Catalysed by ketol-acid reductoisomerase: ilvC.
* Alternative to steps 2-3: (S)-2-Acetolactate => (R)-2,3-Dihydroxy-3-methylbutanoate. (R)-2,3-Dihydroxy-3-methylbutanoate + NADP+ <=> (S)-2-Acetolactate + NADPH + H+ (R04439, EC 1.1.1.86). Catalysed by ketol-acid reductoisomerase: ilvC.
4. (R)-2,3-Dihydroxy-3-methylbutanoate => 3-Methyl-2-oxobutanoic acid. (R)-2,3-Dihydroxy-3-methylbutanoate <=> 3-Methyl-2-oxobutanoic acid + H2O (R04441, EC 4.2.1.9). Catalysed by dihydroxy-acid dehydratase: ilvD (L1999_04255), L1999_24190.
5. 3-Methyl-2-oxobutanoic acid <=> L-Valine. L-Valine + 2-Oxoglutarate <=> 3-Methyl-2-oxobutanoic acid + L-Glutamate (R01214, EC 2.6.1.42). Catalysed by branched-chain amino acid aminotransferase: L1999_02085, L1999_04985.
6. New starting compound: 2-Oxobutanoate => (S)-2-Aceto-2-hydroxybutanoate. Pyruvate + 2-Oxobutanoate <=> (S)-2-Aceto-2-hydroxybutanoate + CO2 (R08648, EC 2.2.1.6). Catalysed by acetolactate synthase I/II/III large subunit: ilvB, L1999_16560; acetolactate synthase I/III small subunit: ilvN.
7. (S)-2-Aceto-2-hydroxybutanoate <=> (R)-3-Hydroxy-3-methyl-2-oxopentanoate (R05069, EC 1.1.1.86). Catalysed by ketol-acid reductoisomerase: ilvC.
8. (R)-3-Hydroxy-3-methyl-2-oxopentanoate => (R)-2,3-Dihydroxy-3-methylpentanoate. (R)-2,3-Dihydroxy-3-methylpentanoate + NADP+ <=> (R)-3-Hydroxy-3-methyl-2-oxopentanoate + NADPH + H+ (R05068, EC 1.1.1.86). Catalysed by ketol-acid reductoisomerase: ilvC.
9. (R)-2,3-Dihydroxy-3-methylpentanoate => (S)-3-Methyl-2-oxopentanoic acid. (R)-2,3-Dihydroxy-3-methylpentanoate <=> (S)-3-Methyl-2-oxopentanoic acid + H2O (R05070, EC 4.2.1.9). Catalysed by dihydroxy-acid dehydratase: ilvD, L1999_24190.
10. (S)-3-Methyl-2-oxopentanoic acid <=> L-Isoleucine. L-Isoleucine + 2-Oxoglutarate <=> (S)-3-Methyl-2-oxopentanoic acid + L-Glutamate (R02199, EC 2.6.1.42). Catalysed by branched-chain amino acid aminotransferase: L1999_02085, L1999_04985.

Reaction sequence 2
1. Oxaloacetate + Acetyl-CoA => Citrate. Citrate + CoA <=> Acetyl-CoA + H2O + Oxaloacetate (R00351, EC 2.3.3.1, 2.3.3.5). Catalysed by citrate synthase: citZ (L1999_23040).
2. Citrate => Isocitrate. Citrate <=> cis-Aconitate + H2O (R01325, EC 4.2.1.3). Catalysed by aconitate hydratase: acnA (L1999_15515). Then: Isocitrate <=> cis-Aconitate + H2O (R01900, EC 4.2.1.3). Catalysed by aconitate hydratase: acnA. Alternatively: Citrate <=> Isocitrate (R01324, EC 4.2.1.3). Catalysed by aconitate hydratase: acnA.
3. Isocitrate => 2-Oxoglutarate. Isocitrate + NADP+ <=> Oxalosuccinate + NADPH + H+ (R01899, EC 1.1.1.42). Catalysed by isocitrate dehydrogenase: icd (L1999_23035). Then: Oxalosuccinate <=> 2-Oxoglutarate + CO2 (R00268, EC 1.1.1.42). Catalysed by isocitrate dehydrogenase: icd. Alternatively: Isocitrate + NADP+ <=> 2-Oxoglutarate + CO2 + NADPH + H+ (R00267, EC 1.1.1.42). Catalysed by isocitrate dehydrogenase: icd.

Reaction sequence 3
1. L-Glutamate => N-Acetyl-L-glutamate. Acetyl-CoA + L-Glutamate <=> CoA + N-Acetyl-L-glutamate (R00259, EC 2.3.1.1). Catalysed by glutamate N-acetyltransferase / amino-acid N-acetyltransferase: argJ (L1999_05075).
2. N-Acetyl-L-glutamate => N-Acetyl-L-glutamate 5-phosphate. ATP + N-Acetyl-L-glutamate <=> ADP + N-Acetyl-L-glutamate 5-phosphate (R02649, EC 2.7.2.8). Catalysed by acetylglutamate kinase: argB (L1999_05080).
3. N-Acetyl-L-glutamate 5-phosphate => N-Acetyl-L-glutamate 5-semialdehyde. N-Acetyl-L-glutamate 5-semialdehyde + Orthophosphate + NADP+ <=> N-Acetyl-L-glutamate 5-phosphate + NADPH + H+ (R03443, EC 1.2.1.38). Catalysed by N-acetyl-gamma-glutamyl-phosphate reductase: argC (L1999_05070).
4. N-Acetyl-L-glutamate 5-semialdehyde => N-Acetylornithine. N-Acetylornithine + 2-Oxoglutarate <=> N-Acetyl-L-glutamate 5-semialdehyde + L-Glutamate (R02283, EC 2.6.1.11). Catalysed by acetylornithine/N-succinyldiaminopimelate aminotransferase: L1999_05085.
5. N-Acetylornithine => L-Ornithine. N-Acetylornithine + H2O <=> Acetate + L-Ornithine (R00669, EC 3.5.1.16). Catalysed by acetylornithine deacetylase: L1999_19695. Alternatively: N-Acetylornithine + L-Glutamate <=> L-Ornithine + N-Acetyl-L-glutamate (R02282, EC 2.3.1.35). Catalysed by glutamate N-acetyltransferase / amino-acid N-acetyltransferase: argJ.

Reaction sequence 4
1. 3-Methyl-2-oxobutanoic acid + Acetyl-CoA => alpha-Isopropylmalate. alpha-Isopropylmalate + CoA <=> Acetyl-CoA + 3-Methyl-2-oxobutanoic acid + H2O (R01213, EC 2.3.3.13). Catalysed by 2-isopropylmalate synthase: L1999_04235, L1999_18105.
2. alpha-Isopropylmalate => (2R,3S)-3-Isopropylmalate. alpha-Isopropylmalate <=> 2-Isopropylmaleate + H2O (R03968, EC 4.2.1.33). Catalysed by 3-isopropylmalate/(R)-2-methylmalate dehydratase large subunit: leuC (L1999_04225); 3-isopropylmalate/(R)-2-methylmalate dehydratase small subunit: leuD (L1999_04220). Then: (2R,3S)-3-Isopropylmalate <=> 2-Isopropylmaleate + H2O (R04001, EC 4.2.1.33). Catalysed by 3-isopropylmalate/(R)-2-methylmalate dehydratase large subunit: leuC; 3-isopropylmalate/(R)-2-methylmalate dehydratase small subunit: leuD.
3. (2R,3S)-3-Isopropylmalate => 4-Methyl-2-oxopentanoate. (2R,3S)-3-Isopropylmalate + NAD+ <=> (2S)-2-Isopropyl-3-oxosuccinate + NADH + H+ (R04426, EC 1.1.1.85). Catalysed by 3-isopropylmalate dehydrogenase: leuB (L1999_04230). Then: 4-Methyl-2-oxopentanoate + CO2 <=> (2S)-2-Isopropyl-3-oxosuccinate (R01652). Non-enzymatic.

Reaction sequence 5 (genes listed for only part of it)
1. Pyruvate => (R)-2-Methylmalate. Reaction R07399. No gene is listed for this step.
2. (R)-2-Methylmalate => 2-Methylmaleate. (R)-2-Methylmalate <=> 2-Methylmaleate + H2O (R03896, EC 4.2.1.35). Catalysed by 3-isopropylmalate/(R)-2-methylmalate dehydratase large subunit: leuC; 3-isopropylmalate/(R)-2-methylmalate dehydratase small subunit: leuD.
3. 2-Methylmaleate => D-erythro-3-Methylmalate. 2-Methylmaleate + H2O <=> D-erythro-3-Methylmalate (R03898, EC 4.2.1.35). Catalysed by 3-isopropylmalate/(R)-2-methylmalate dehydratase large subunit: leuC; 3-isopropylmalate/(R)-2-methylmalate dehydratase small subunit: leuD.
4. D-erythro-3-Methylmalate => 2-Oxobutanoate. 2-Oxobutanoate + CO2 + NADH + H+ <=> D-erythro-3-Methylmalate + NAD+ (R00994, EC 1.1.1.85). Catalysed by 3-isopropylmalate dehydrogenase: leuB.

Further reactions
* L-Aspartate => 4-Phospho-L-aspartate. ATP + L-Aspartate <=> ADP + 4-Phospho-L-aspartate (R00480, EC 2.7.2.4). Catalysed by aspartate kinase: dapG (L1999_08780), L1999_19170, L1999_22800.
* 4-Phospho-L-aspartate => L-Aspartate 4-semialdehyde. L-Aspartate 4-semialdehyde + Orthophosphate + NADP+ <=> 4-Phospho-L-aspartate + NADPH + H+ (R02291, EC 1.2.1.11). Catalysed by aspartate-semialdehyde dehydrogenase: asd (L1999_08775).
* Links 2-Oxoglutarate + L-Phenylalanine and L-Glutamate + Phenylpyruvate. L-Phenylalanine + 2-Oxoglutarate <=> Phenylpyruvate + L-Glutamate (R00694, EC 2.6.1.1). Catalysed by aspartate aminotransferase: L1999_20430.
* Links 2-Oxoglutarate + L-Tyrosine and L-Glutamate + 3-(4-Hydroxyphenyl)pyruvate. L-Tyrosine + 2-Oxoglutarate <=> 3-(4-Hydroxyphenyl)pyruvate + L-Glutamate (R00734, EC 2.6.1.1). Catalysed by aspartate aminotransferase: L1999_20430.
* 2-Oxoglutarate => Succinyl-CoA. 2 Reduced ferredoxin + Succinyl-CoA + CO2 + 2 H+ <=> 2 Oxidized ferredoxin + 2-Oxoglutarate + CoA (R01197, EC 1.2.7.11, 1.2.7.3). Catalysed by 2-oxoglutarate/2-oxoacid ferredoxin oxidoreductase subunit alpha: L1999_08895; 2-oxoglutarate/2-oxoacid ferredoxin oxidoreductase subunit beta: L1999_08900.
* 2-Oxoglutarate => Succinyl-CoA. 2-Oxoglutarate + CoA + NAD+ <=> Succinyl-CoA + CO2 + NADH + H+ (R08549, EC 1.2.1.105). Catalysed by 2-oxoglutarate dehydrogenase E1 component: L1999_06785; dihydrolipoyl dehydrogenase: lpdA (L1999_07900), lpdA (L1999_17670), lpdA (L1999_21150); 2-oxoglutarate dehydrogenase E2 component (dihydrolipoamide succinyltransferase): odhB (L1999_06780).
* 2-Oxoadipate => Glutaryl-CoA. 2-Oxoadipate + CoA + NAD+ <=> Glutaryl-CoA + CO2 + NADH + H+ (R01933, EC 1.2.1.-). Catalysed by dihydrolipoyl dehydrogenase: lpdA; 2-oxoglutarate dehydrogenase E2 component (dihydrolipoamide succinyltransferase): odhB.
* 2-Oxoadipate <=> L-2-Aminoadipate. L-2-Aminoadipate + 2-Oxoglutarate <=> 2-Oxoadipate + L-Glutamate (R01939, EC 2.6.1.39). Catalysed by 2-aminoadipate transaminase: L1999_09705, L1999_18495.
* Pyruvate => Acetyl-CoA. Pyruvate + CoA + NAD+ <=> Acetyl-CoA + CO2 + NADH + H+ (R00209, EC 1.2.1.104). Catalysed by pyruvate dehydrogenase E1 component subunit alpha: pdhA (L1999_07885); pyruvate dehydrogenase E1 component subunit beta: L1999_07890; dihydrolipoyl dehydrogenase: lpdA; pyruvate dehydrogenase E2 component (dihydrolipoyllysine-residue acetyltransferase): L1999_07895, L1999_10535.
* Pyruvate => Acetyl-CoA. 2 Reduced ferredoxin + Acetyl-CoA + CO2 + 2 H+ <=> 2 Oxidized ferredoxin + Pyruvate + CoA (R01196, EC 1.2.7.1, 1.2.7.11). Catalysed by pyruvate ferredoxin oxidoreductase alpha subunit: L1999_07630, L1999_16570; pyruvate ferredoxin oxidoreductase gamma subunit: L1999_07625, L1999_16565; 2-oxoglutarate/2-oxoacid ferredoxin oxidoreductase subunit alpha: L1999_08895; 2-oxoglutarate/2-oxoacid ferredoxin oxidoreductase subunit beta: L1999_08900.
* 3-Methyl-2-oxobutanoic acid => 2-Methylpropanoyl-CoA. 3-Methyl-2-oxobutanoic acid + CoA + NAD+ <=> 2-Methylpropanoyl-CoA + CO2 + NADH + H+ (R01210, EC 1.2.1.25). Catalysed by 2-oxoisovalerate dehydrogenase E1 component subunit alpha: L1999_21145; 2-oxoisovalerate dehydrogenase E1 component subunit beta: L1999_21140; dihydrolipoyl dehydrogenase: lpdA; 2-oxoisovalerate dehydrogenase E2 component (dihydrolipoyl transacylase): L1999_21135.
* 2-Oxobutanoate => Propanoyl-CoA. 2 Oxidized ferredoxin + 2-Oxobutanoate + CoA <=> 2 Reduced ferredoxin + Propanoyl-CoA + CO2 + 2 H+ (R01199, EC 1.2.7.1). Catalysed by pyruvate ferredoxin oxidoreductase alpha subunit: L1999_07630, L1999_16570; pyruvate ferredoxin oxidoreductase gamma subunit: L1999_07625, L1999_16565.
* 2-Oxobutanoate <=> (S)-2-Aminobutanoate. (S)-2-Aminobutanoate + 2-Oxoglutarate <=> 2-Oxobutanoate + L-Glutamate (R10991, EC 2.6.1.42). Catalysed by branched-chain amino acid aminotransferase: L1999_02085, L1999_04985.
* (S)-3-Methyl-2-oxopentanoic acid => (S)-2-Methylbutanoyl-CoA. (S)-3-Methyl-2-oxopentanoic acid + CoA + NAD+ <=> (S)-2-Methylbutanoyl-CoA + CO2 + NADH + H+ (R03171, EC 1.2.1.25). Catalysed by 2-oxoisovalerate dehydrogenase E1 component subunit alpha: L1999_21145; 2-oxoisovalerate dehydrogenase E1 component subunit beta: L1999_21140; dihydrolipoyl dehydrogenase: lpdA; 2-oxoisovalerate dehydrogenase E2 component (dihydrolipoyl transacylase): L1999_21135.
* Oxaloacetate <=> L-Aspartate. L-Aspartate + 2-Oxoglutarate <=> Oxaloacetate + L-Glutamate (R00355, EC 2.6.1.1). Catalysed by aspartate aminotransferase: L1999_20430.
* alpha-Isopropylmalate => (2R,3S)-3-Isopropylmalate. (2R,3S)-3-Isopropylmalate <=> alpha-Isopropylmalate (R10170, EC 4.2.1.33). Catalysed by 3-isopropylmalate/(R)-2-methylmalate dehydratase large subunit: leuC; 3-isopropylmalate/(R)-2-methylmalate dehydratase small subunit: leuD.
* (2R,3S)-3-Isopropylmalate => 4-Methyl-2-oxopentanoate. (2R,3S)-3-Isopropylmalate + NAD+ <=> 4-Methyl-2-oxopentanoate + CO2 + NADH + H+ (R10052, EC 1.1.1.85). Catalysed by 3-isopropylmalate dehydrogenase: leuB.
* 4-Methyl-2-oxopentanoate <=> L-Leucine. L-Leucine + 2-Oxoglutarate <=> 4-Methyl-2-oxopentanoate + L-Glutamate (R01090, EC 2.6.1.42). Catalysed by branched-chain amino acid aminotransferase: L1999_02085, L1999_04985.
* 4-Methyl-2-oxopentanoate => 3-Methylbutanoyl-CoA. 4-Methyl-2-oxopentanoate + CoA + NAD+ <=> 3-Methylbutanoyl-CoA + CO2 + NADH + H+ (R01651, EC 1.2.1.25). Catalysed by 2-oxoisovalerate dehydrogenase E1 component subunit alpha: L1999_21145; 2-oxoisovalerate dehydrogenase E1 component subunit beta: L1999_21140; dihydrolipoyl dehydrogenase: lpdA; 2-oxoisovalerate dehydrogenase E2 component (dihydrolipoyl transacylase): L1999_21135.
* L-Alanine <=> Pyruvate. L-Alanine + Glyoxylate <=> Pyruvate + Glycine (R00369, EC 2.6.1.-). Catalysed by 2-aminoadipate transaminase: L1999_09705, L1999_18495.
* 2-(2'-Methylthio)ethylmalic acid <=> 3-(2'-Methylthio)ethylmalic acid (R08620, EC 4.2.1.170). Catalysed by 3-isopropylmalate/(R)-2-methylmalate dehydratase large subunit: leuC.
* Links 2-Oxo-5-methylthiopentanoic acid and Homomethionine. 2-Oxo-5-methylthiopentanoic acid + L-Amino acid <=> Homomethionine + 2-Oxo acid (R08622, EC 2.6.1.-). Catalysed by branched-chain amino acid aminotransferase: L1999_02085, L1999_04985.
* 2-(3'-Methylthio)propylmalic acid <=> 3-(3'-Methylthio)propylmalic acid (R08624, EC 4.2.1.170). Catalysed by 3-isopropylmalate/(R)-2-methylmalate dehydratase large subunit: leuC.
* Links 2-Oxo-6-methylthiohexanoic acid and Dihomomethionine. 2-Oxo-6-methylthiohexanoic acid + L-Amino acid <=> Dihomomethionine + 2-Oxo acid (R08626, EC 2.6.1.-). Catalysed by branched-chain amino acid aminotransferase: L1999_02085, L1999_04985.
* 2-(4'-Methylthio)butylmalic acid <=> 3-(4'-Methylthio)butylmalic acid (R08628, EC 4.2.1.170). Catalysed by 3-isopropylmalate/(R)-2-methylmalate dehydratase large subunit: leuC.
* 2-(5'-Methylthio)pentylmalic acid <=> 3-(5'-Methylthio)pentylmalic acid (R08634, EC 4.2.1.170). Catalysed by 3-isopropylmalate/(R)-2-methylmalate dehydratase large subunit: leuC.
* 2-(6'-Methylthio)hexylmalic acid <=> 3-(6'-Methylthio)hexylmalic acid (R08641, EC 4.2.1.170). Catalysed by 3-isopropylmalate/(R)-2-methylmalate dehydratase large subunit: leuC.
* 2-(7'-Methylthio)heptylmalic acid <=> 3-(7'-Methylthio)heptylmalic acid (R08645, EC 4.2.1.170). Catalysed by 3-isopropylmalate/(R)-2-methylmalate dehydratase large subunit: leuC.

This pathway is 2-Oxocarboxylic acid metabolism - Neobacillus drentensis.
KEGG pathway ndt01210
Class: Pathway map

2-Oxocarboxylic acids, also called 2-oxo acids and alpha-keto acids, are the most elementary set of metabolites that includes pyruvate (2-oxopropanoate), 2-oxobutanoate, oxaloacetate (2-oxosuccinate) and 2-oxoglutarate. This diagram illustrates the architecture of chain extension and modification reaction modules for 2-oxocarboxylic acids. The chain extension module RM001 is a tricarboxylic pathway where acetyl-CoA derived carbon is used to extend the chain length by one. The chain modification modules RM002 (including RM032) and RM033, together with a reductive amination step (RC00006 or RC00036), generate basic and branched-chain amino acids, respectively. The modification module RM030 is used in the biosynthesis of glucosinolates, a class of plant secondary metabolites, for conversion to oxime followed by addition of thio-glucose moiety. Furthermore, the chain extension from 2-oxoadipate to 2-oxosuberate is followed by coenzyme B biosynthesis in methonogenic archaea.

Modules complete in this genome
* Valine/isoleucine biosynthesis, pyruvate => valine / 2-oxobutanoate => isoleucine (M00019)
* Ornithine biosynthesis, glutamate => ornithine (M00028)
* Citrate cycle, first carbon oxidation, oxaloacetate => 2-oxoglutarate (M00010)
* Citrate cycle, second carbon oxidation, 2-oxoglutarate => oxaloacetate (M00011)
* Leucine biosynthesis, 2-oxoisovalerate => 2-oxoisocaproate (M00432)
* Pyruvate oxidation, pyruvate => acetyl-CoA (M00307)

Related pathways
* Citrate cycle (TCA cycle); Arginine biosynthesis; Alanine, aspartate and glutamate metabolism; Glycine, serine and threonine metabolism; Cysteine and methionine metabolism; Valine, leucine and isoleucine biosynthesis; Lysine biosynthesis; Lysine degradation; Pyruvate metabolism; Propanoate metabolism; Methane metabolism
